Riboflavin metabolism in Staphylococcus aureus subsp. aureus HO 5096 0412
Subsystem of Path2Models BMID000000142449, a genome-scale metabolic model of Staphylococcus aureus subsp. aureus HO 5096 0412. It holds 11 reactions and 6 genes.
The model assigns no subsystems; reactions are grouped by the KEGG pathway of their KEGG reaction, so a group may be only a fragment of its pathway. Arrows are two-way because the pipeline did not curate directions.

- H(+) + ATP + flavin mononucleotide ⇌ diphosphate(3-) + FAD in the intracellular. ATP:FMN adenylyltransferase (EC 2.7.7.2), encoded by SAEMRSA15_11050.
- 3 H2O + GTP ⇌ 2 H(+) + diphosphate(3-) + formate + 2,5-diamino-4-hydroxy-6-(5-phosphonatoribosylamino)pyrimidine(3-) in the intracellular. GTP 7,8-8,9-dihydrolase (diphosphate-forming) (EC 3.5.4.25), encoded by SAEMRSA15_16750.
- H(+) + H2O + 2,5-diamino-4-hydroxy-6-(5-phosphonatoribosylamino)pyrimidine(3-) ⇌ NH4(+) + 5-amino-6-(5-phospho-D-ribosylamino)uracil in the intracellular. 2,5-Diamino-6-hydroxy-4-(5-phosphoribosylamino)-pyrimidine 2-aminohydrolase (EC 3.5.4.26), encoded by SAEMRSA15_16770.
- H(+) + 5-amino-6-(5-phospho-D-ribosylamino)uracil + NADPH ⇌ 5-amino-6-(5-phospho-D-ribitylamino)uracil + NADP(+) in the intracellular. 5-amino-6-(5-phosphoribitylamino)uracil:NADP+ 1'-oxidoreductase (EC 1.1.1.193), encoded by SAEMRSA15_16770.
- 2 H(+) + flavin mononucleotide + NADPH ⇌ FMNH2 + NADP(+) in the intracellular. FMNH2:NADP+ oxidoreductase (EC 1.5.1.-, 1.5.1.29, 1.5.1.38, 1.5.1.39), encoded by SAEMRSA15_02950.
- 2 H(+) + NADH(2-) + flavin mononucleotide ⇌ FMNH2 + NAD(+) in the intracellular. FMNH2:NAD+ oxidoreductase (EC 1.5.1.-, 1.5.1.29, 1.5.1.39, 1.5.1.41, 1.5.1.42), encoded by SAEMRSA15_02950.
- H(+) + 1-deoxy-L-glycero-tetrulose 4-phosphate + formate ⇌ D-ribulose 5-phosphate(2-) in the intracellular. D-ribulose 5-phosphate formate-lyase (L-3,4-dihydroxybutan-2-one 4-phosphate-forming) (EC 4.1.99.12), encoded by SAEMRSA15_16750.
- H(+) + flavin mononucleotide + ADP ⇌ riboflavin + ATP in the intracellular. ATP:riboflavin 5'-phosphotransferase (EC 2.7.1.26), encoded by SAEMRSA15_11050.
- H(+) + riboflavin + 5-amino-6-(D-ribitylamino)uracil ⇌ H(+) + 2 6,7-dimethyl-8-(1-D-ribityl)lumazine in the intracellular. 6,7-Dimethyl-8-(1-D-ribityl)lumazine:6,7-dimethyl-8-(1-D-ribityl)lumazine 2,3-butanediyltransferase (EC 2.5.1.9), encoded by SAEMRSA15_16760.
- H(+) + 6,7-dimethyl-8-(1-D-ribityl)lumazine + 2 H2O + phosphate ⇌ H(+) + 1-deoxy-L-glycero-tetrulose 4-phosphate + 5-amino-6-(D-ribitylamino)uracil in the intracellular. 5-amino-6-(D-ribitylamino)uracil butanedionetransferase (EC 2.5.1.78, 2.5.1.9), encoded by SAEMRSA15_16740.
- H(+) + CDP + flavin mononucleotide ⇌ riboflavin + CTP(3-) in the intracellular. CTP:riboflavin 5'-phosphotransferase (EC 2.7.1.161), encoded by SAEMRSA15_11050.